SRR9220463.asm1 (Gibbons-Lab/2021_microbiome_course_data): penicillin breakdown
Organism: an organism or community that the file does not name
3 reactions and 4 genes.
The model file names no subsystems; reactions are grouped by the subsystem or pathway that their identifiers have in BiGG, VMH, KEGG or MetaCyc, so a group may be only a fragment of its pathway.

- 6 Aminopenicillanic acid [extracellular space] <=> 6 Aminopenicillanic acid [periplasm]. 6 aminopenicillanic acid transport via outer membrane porin, encoded by k141_116_69 or k141_240_36 or k141_262_131 or k141_42_85.
- H2O + Penicillin G C16H18N2O4S <=> 6 Aminopenicillanic acid + Phenylacetic acid in the periplasm. Penicillin Amidase (EC 3.5.1.11), no gene assigned.
- Penicillin G C16H18N2O4S [extracellular space] <=> Penicillin G C16H18N2O4S [periplasm]. Penicillin transport via outer membrane porin, encoded by k141_116_69 or k141_240_36 or k141_262_131 or k141_42_85.